Pathway: Pantothenate and CoA biosynthesis - Candidatus Tremblaya princeps PCIT
KEGG pathway tpn00770
Organism: Candidatus Tremblaya princeps PCIT (Prokaryotes > Bacteria > Betaproteobacteria > Tremblayella)
The steps and any description are KEGG's general ones. This genome's genes are matched to them by orthology.
Only part of this genome's gene assignments is listed here.
Class: Metabolism > Metabolism of cofactors and vitamins

[Reactions]
* Pyruvate => (S)-2-Acetolactate. (S)-2-Acetolactate + CO2 <=> 2 Pyruvate (R00226, EC 2.2.1.6). Catalysed by acetolactate synthase I/II/III large subunit: ilvB (TPPCIT_046).
* (S)-2-Acetolactate => (R)-2,3-Dihydroxy-3-methylbutanoate. (R)-2,3-Dihydroxy-3-methylbutanoate + NADP+ <=> (S)-2-Acetolactate + NADPH + H+ (R04439, EC 1.1.1.86). Catalysed by ketol-acid reductoisomerase: ilvC (TPPCIT_047).
* (R)-2,3-Dihydroxy-3-methylbutanoate => 3-Methyl-2-oxobutanoic acid. (R)-2,3-Dihydroxy-3-methylbutanoate <=> 3-Methyl-2-oxobutanoic acid + H2O (R04441, EC 4.2.1.9). Catalysed by dihydroxy-acid dehydratase: ilvD (TPPCIT_028).
